Path2Models BMID000000141902: Butanoate metabolism
Organism: Methanococcus aeolicus (strain Nankai-3 / ATCC BAA-1280)
9 reactions and 24 genes.
The model assigns no subsystems; reactions are grouped by the KEGG pathway of their KEGG reaction, so a group may be only a fragment of its pathway. Arrows are two-way because the pipeline did not curate directions.

reaction | equation | compartment | EC | gene rule | PMID
acetyl-CoA:acetoacetyl-CoA C-acetyltransferase (thioester-hydrolysing, carboxymethyl-forming) | H(+) + CoA + (3S)-3-hydroxy-3-methylglutaryl-CoA(5-) <=> acetoacetyl-CoA(4-) + H2O + acetyl-CoA(4-) | intracellular | 2.3.3.10, 4.1.3.5 | MAEO_RS00100 | -
Acetyl-CoA:acetyl-CoA C-acetyltransferase | CoA + acetoacetyl-CoA(4-) <=> 2 acetyl-CoA(4-) | intracellular | 2.3.1.16, 2.3.1.9 | MAEO_RS00105 | -
pyruvate:ferredoxin 2-oxidoreductase (CoA-acetylating) | H(+) + CO(2) + reduced ferredoxin + acetyl-CoA(4-) <=> CoA + oxidized ferredoxin + pyruvate | intracellular | 1.2.7.-, 1.2.7.1 | MAEO_RS02300 or MAEO_RS02305 or porA or porB or MAEO_RS06530 or porD or porA or porB or MAEO_RS05480 or MetaCyc_GHVZ_464_MONOMER or MetaCyc_GHVZ_465_MONOMER or MetaCyc_GHVZ_479_MONOMER or MetaCyc_GHVZ_1315_MONOMER or MetaCyc_GHVZ_1317_MONOMER or MetaCyc_GHVZ_1510_MONOMER or MetaCyc_GHVZ_1314_MONOMER | -
pyruvate:pyruvate acetaldehydetransferase (decarboxylating) | H(+) + 2 pyruvate <=> CO(2) + 2-acetyllactate | intracellular | 2.2.1.6, 4.1.3.18 | MAEO_RS03395 or ilvN or MAEO_RS07420 or MetaCyc_GHVZ_685_MONOMER or MetaCyc_GHVZ_686_MONOMER | -
Acetyl-CoA:formate C-acetyltransferase | CoA + pyruvate <=> acetyl-CoA(4-) + formate | intracellular | 1.97.1.4, 2.3.1.54 | MAEO_RS02300 or MAEO_RS02305 or porA or porB or MAEO_RS05480 or MAEO_RS06530 or porD or porA or porB | -
Butanoyl-CoA:acetate CoA-transferase | acetyl-CoA(4-) + butyrate <=> butanoyl-CoA + acetate | intracellular | 2.8.3.8 | - | -
Succinate:ubiquinone oxidoreductase | succinate(2-) + Ubiquinone <=> Ubiquinol + fumarate(2-) | intracellular | 1.3.5.1 | tfrA or tfrB | -
(3R)-3-Hydroxybutanoyl-CoA hydro-lyase | H2O + crotonoyl-CoA(4-) <=> (R)-3-hydroxybutanoyl-CoA(4-) | intracellular | 1.1.1.36, 4.2.1.55 | - | -
R03937 | 4 H(+) + H2O + trans-glutaconyl-CoA <=> 3 H(+) + 2-Hydroxyglutaryl-CoA | intracellular | 4.2.1.- | MetaCyc_GHVZ_1390_MONOMER | -

Genes: MAEO_RS02300, MAEO_RS02305, porA, porB, MAEO_RS06530, porD, MAEO_RS05480, MetaCyc_GHVZ_464_MONOMER, MetaCyc_GHVZ_465_MONOMER, MetaCyc_GHVZ_479_MONOMER, MetaCyc_GHVZ_1315_MONOMER, MetaCyc_GHVZ_1317_MONOMER, MetaCyc_GHVZ_1510_MONOMER, MetaCyc_GHVZ_1314_MONOMER, MAEO_RS00105, MAEO_RS00100, MAEO_RS03395, ilvN, MAEO_RS07420, MetaCyc_GHVZ_685_MONOMER, MetaCyc_GHVZ_686_MONOMER, tfrA, tfrB, MetaCyc_GHVZ_1390_MONOMER